Arginine and proline metabolism in an organism or community that the file does not name
Subsystem of SRR9220682.asm1 (Gibbons-Lab/2021_microbiome_course_data), a genome-scale metabolic model of an organism or community that the file does not name. It holds 39 reactions and 29 genes.
The model file names no subsystems; reactions are grouped by the subsystem or pathway that their identifiers have in BiGG, VMH, KEGG or MetaCyc, so a group may be only a fragment of its pathway.

- N2-Acetyl-L-ornithine + H2O -> Acetate + Ornithine in the cytosol. Acetylornithine deacetylase (EC 3.5.1.14, 3.5.1.16), encoded by k141_112_144 or k141_18_29.
- Carbamoyl phosphate + Ornithine <-> L-Citrulline + H+ + Phosphate in the cytosol. Ornithine carbamoyltransferase (EC 2.1.3.3), encoded by k141_93_17.
- L-Aspartate + ATP + L-Citrulline -> AMP + N(omega)-(L-Arginino)succinate + H+ + Diphosphate in the cytosol. Argininosuccinate synthase (EC 6.3.4.5), encoded by k141_112_46 or k141_18_27.
- N(omega)-(L-Arginino)succinate <-> L-Arginine + Fumarate in the cytosol. Argininosuccinate lyase (EC 4.3.2.1), encoded by k141_112_46.
- L-Arginine + H+ -> Agmatine + CO2 in the cytosol. Arginine decarboxylase (EC 4.1.1.19), encoded by k141_105_65 or k141_78_30.
- Agmatine + H2O -> Putrescine + Urea in the cytosol. Agmatinase (EC 3.5.3.11), encoded by k141_105_67.
- Acetyl-CoA + Putrescine -> N Acetylputrescine + CoA + H+ in the cytosol. Putrescine acetyltransferase (EC 2.3.1.57), no gene assigned.
- N Acetylputrescine + H2O + O2 -> Hydrogen peroxide + N4 Acetylaminobutanal + Ammonium in the cytosol. N acetylputrescine oxygen oxireductase  deaminating (EC 1.4.3.4), encoded by k141_99_18.
- H2O + N4 Acetylaminobutanal + NAD+ -> 4 Acetamidobutanoate + 2 H+ + NADH in the cytosol. N4 AcetylaminobutanalNAD oxidoreductase (EC 1.2.1.3), encoded by k141_47_162.
- 2-Oxoglutarate + Putrescine -> 4-Aminobutanal + L-Glutamate in the cytosol. Putrescine Transaminase (EC 2.6.1.29, 2.6.1.82), encoded by k141_96_84.
- 4-Aminobutanal + H2O + NAD+ -> 4-Aminobutanoate + 2 H+ + NADH in the cytosol. Aminobutyraldehyde dehydrogenase (EC 1.2.1.-, 1.2.1.19, 1.2.1.3), encoded by k141_42_37 or k141_47_162 or k141_77_16.
- 4-Aminobutanoate + 2-Oxoglutarate -> L-Glutamate + Succinic semialdehyde in the cytosol. 4-aminobutyrate transaminase (EC 2.6.1.19), encoded by k141_18_31 or k141_96_84.
- Acetyl-CoA + L-Glutamate -> N-Acetyl-L-glutamate + CoA + H+ in the cytosol. N-acetylglutamate synthase (EC 2.3.1.1), encoded by k141_18_29.
- N-Acetyl-L-glutamate + ATP -> N-Acetyl-L-glutamyl 5-phosphate + ADP in the cytosol. Acetylglutamate kinase (EC 2.7.2.8), encoded by k141_18_30.
- N-Acetyl-L-glutamate 5-semialdehyde + NADP+ + Phosphate <-> N-Acetyl-L-glutamyl 5-phosphate + H+ + NADPH in the cytosol. N-acetyl-g-glutamyl-phosphate reductase (EC 1.2.1.38), encoded by k141_18_28.
- N2-Acetyl-L-ornithine + 2-Oxoglutarate <-> N-Acetyl-L-glutamate 5-semialdehyde + L-Glutamate in the cytosol. Acetylornithine transaminase (EC 2.6.1.11), encoded by k141_18_31 or k141_47_185 or k141_96_84.
- ATP + L-Glutamate -> ADP + L-Glutamate 5-phosphate in the cytosol. Glutamate 5-kinase (EC 2.7.2.11), encoded by k141_42_37 or k141_42_40.
- L-Glutamate 5-phosphate + H+ + NADPH -> L-Glutamate 5-semialdehyde + NADP+ + Phosphate in the cytosol. Glutamate-5-semialdehyde dehydrogenase (EC 1.2.1.41), encoded by k141_42_37.
- 2-Oxoglutarate + Ornithine <-> L-Glutamate 5-semialdehyde + L-Glutamate in the cytosol. Ornithine transaminase (EC 2.6.1.13), encoded by k141_18_31 or k141_47_185 or k141_96_84.
- L-Glutamate 5-phosphate + H+ + NADH -> L-Glutamate 5-semialdehyde + NAD+ + Phosphate in the cytosol. Glutamate 5 semialdehyde dehydrogenase (EC 1.2.1.41), encoded by k141_42_37.
- H2O + NAD+ + Succinic semialdehyde -> 2 H+ + NADH + Succinate in the cytosol. Succinate-semialdehyde dehydrogenase (NAD) (EC 1.2.1.16, 1.2.1.24), encoded by k141_31_24 or k141_77_16.
- H2O + NADP+ + Succinic semialdehyde -> 2 H+ + NADPH + Succinate in the cytosol. Succinate-semialdehyde dehydrogenase (NADP) (EC 1.2.1.16, 1.2.1.79), encoded by k141_31_24 or k141_77_16.
- L-Arginine <-> D-Arginine in the cytosol. Arginine racemase, encoded by k141_42_66.
- L-Arginine + Pyruvate <-> 2-Oxoarginine + L-Alanine in the cytosol. L Arginine pyruvate transaminase (EC 2.6.1.84), encoded by k141_31_23.
- L-Citrulline + H+ + Phosphate -> Carbamoyl phosphate + Ornithine in the cytosol. Ornithine carbamoyltransferase  catabolic, encoded by k141_93_17.
- H+ + Ornithine -> CO2 + Putrescine in the cytosol. Ornithine Decarboxylase (EC 4.1.1.17), encoded by k141_105_65.
- Ornithine <-> Ammonium + L-Proline in the cytosol. Ornithine cyclodeaminase (EC 4.3.1.12), no gene assigned.
- H2O + L-Prolinylglycine -> Glycine + L-Proline in the cytosol. Aminopeptidase (pro-gly), encoded by k141_5_32.
- 2 ATP + L-Glutamine + H2O + Bicarbonate -> 2 ADP + Carbamoyl phosphate + L-Glutamate + 2 H+ + Phosphate in the cytosol. Carbamoyl-phosphate synthase (glutamine-hydrolysing) (EC 6.3.5.5), encoded by k141_112_93 or k141_99_69 or k141_99_70 or (k141_99_69 and k141_99_70).
- 1-Pyrroline-5-carboxylate + 2 H2O + NAD+ -> L-Glutamate + H+ + NADH in the cytosol. 1-pyrroline-5-carboxylate dehydrogenase (EC 1.2.1.88, 1.5.1.12), encoded by k141_18_75.
- 1-Pyrroline-5-carboxylate + 2 H+ + NADPH -> NADP+ + L-Proline in the cytosol. Pyrroline-5-carboxylate reductase (EC 1.5.1.2), encoded by k141_47_3.
- 1-Pyrroline-5-carboxylate + 2 H+ + NADH -> NAD+ + L-Proline in the cytosol. Pyrroline-5-carboxylate reductase(nadh) (EC 1.5.1.2, 1.5.99.8), encoded by k141_47_3.
- 2-Oxoglutarate + L erythro 4 Hydroxyglutamate -> 4 Hydroxy 2 oxoglutarate + L-Glutamate in the cytosol. L erythro 4 Hydroxyglutamate2 oxoglutarate aminotransferase (EC 2.6.1.23), encoded by k141_105_16 or k141_112_81 or k141_31_23.
- L 1 Pyrroline 3 hydroxy 5 carboxylate + 2 H+ + NADH -> Trans 4 Hydroxy L proline + NAD+ in the cytosol. L hydroxyproline reductase  NAD (EC 1.5.1.12, 1.5.1.2), encoded by k141_47_3.
- L 1 Pyrroline 3 hydroxy 5 carboxylate + 2 H+ + NADPH <-> Trans 4 Hydroxy L proline + NADP+ in the cytosol. L hydroxyproline reductase  NADP (EC 1.5.1.12, 1.5.1.2), encoded by k141_47_3.
- Trans 4 Hydroxy L proline + NAD+ <-> L 1 Pyrroline 3 hydroxy 5 carboxylate + 2 H+ + NADH in the cytosol. Trans-4-Hydroxy-L-proline:NAD+ 5-oxidoreductase Arginine and proline metabolism EC:1.5.1.2 (EC 1.5.1.12), encoded by k141_47_3.
- L 1 Pyrroline 3 hydroxy 5 carboxylate + NADH + 2 H+ -> Trans 4 Hydroxy L proline + NAD+ in the cytosol. PY5CCR, encoded by k141_47_3.
- L 1 Pyrroline 3 hydroxy 5 carboxylate + NADPH + 2 H+ -> Trans 4 Hydroxy L proline + NADP+ in the cytosol. PY5CCR2, encoded by k141_47_3.
- L 1 Pyrroline 3 hydroxy 5 carboxylate + 2 H2O + NADP+ -> L erythro 4 Hydroxyglutamate + H+ + NADPH in the cytosol. PY5CDHE, no gene assigned.